Carnobacterium_maltaromaticum_A39_bc83_testmultiplegenomes (TheMEMOLab/SalmonMicrobialGenomeAtlas_SMGA): Pantothenate and CoA biosynthesis
Organism: Carnobacterium maltaromaticum
10 reactions and 9 genes.
The model file names no subsystems; reactions are grouped by the subsystem or pathway that their identifiers have in BiGG, VMH, KEGG or MetaCyc, so a group may be only a fragment of its pathway.

1. ATP pantothenate 4 phosphotransferase, EC 2.7.1.33, 2.7.1.34
   ATP + Pantetheine -> ADP + H+ + Pantetheine 4'-phosphate  (cytosol)
   Genes: Carnobacterium_maltaromaticum_A39_bc83__testmultiplegenomes.RAST.CDS.3270

2. ATP pantetheine 4 phosphate adenylyltransferase, EC 2.7.7.3
   ATP + Pantetheine 4'-phosphate -> Diphosphate + Dephospho-CoA  (cytosol)
   Genes: Carnobacterium_maltaromaticum_A39_bc83__testmultiplegenomes.RAST.CDS.1588

3. ATP dephospho CoA 3 phosphotransferase, EC 2.7.1.24
   ATP + Dephospho-CoA -> ADP + H+ + CoA  (cytosol)
   Genes: Carnobacterium_maltaromaticum_A39_bc83__testmultiplegenomes.RAST.CDS.1307

4. 2 3 Dihydroxy 3 methylbutanoate NADP plus oxidoreductase isomerizing, EC 1.1.1.86
   H+ + NADPH + alac_S <-> NADP+ + (R)-2,3-Dihydroxy-3-methylbutanoate  (cytosol)
   Genes: Carnobacterium_maltaromaticum_A39_bc83__testmultiplegenomes.RAST.CDS.4143

5. 2 3 Dihydroxy 3 methylbutanoate hydro lyase, EC 4.2.1.9
   (R)-2,3-Dihydroxy-3-methylbutanoate -> H2O + 3-Methyl-2-oxobutanoate  (cytosol)
   Genes: Carnobacterium_maltaromaticum_A39_bc83__testmultiplegenomes.RAST.CDS.4147 or Carnobacterium_maltaromaticum_A39_bc83__testmultiplegenomes.RAST.CDS.4148

6. CoA apo acyl carrier protein pantetheinephosphotransferase, EC 2.7.8.-, 2.7.8.7
   CoA + Apoprotein <-> Adenosine 3',5'-bisphosphate + ACP  (cytosol)
   Genes: Carnobacterium_maltaromaticum_A39_bc83__testmultiplegenomes.RAST.CDS.709

7. ATP pantothenate 4 phosphotransferase, EC 2.7.1.33
   ATP + pnto_R -> ADP + H+ + D-4'-Phosphopantothenate  (cytosol)
   Genes: Carnobacterium_maltaromaticum_A39_bc83__testmultiplegenomes.RAST.CDS.3270

8. 4 Phosphopantothenate L cysteine ligase, EC 6.3.2.5
   CTP + L-Cysteine + D-4'-Phosphopantothenate -> 2 H+ + Diphosphate + CMP + N-((R)-4-Phosphopantothenoyl)-L-cysteine  (cytosol)
   Genes: Carnobacterium_maltaromaticum_A39_bc83__testmultiplegenomes.RAST.CDS.1678 or Carnobacterium_maltaromaticum_A39_bc83__testmultiplegenomes.RAST.CDS.1677

9. N R 4 Phosphopantothenoyl L cysteine carboxy lyase, EC 4.1.1.36
   H+ + N-((R)-4-Phosphopantothenoyl)-L-cysteine -> CO2 + Pantetheine 4'-phosphate  (cytosol)
   Genes: Carnobacterium_maltaromaticum_A39_bc83__testmultiplegenomes.RAST.CDS.1677 or Carnobacterium_maltaromaticum_A39_bc83__testmultiplegenomes.RAST.CDS.1678

10. 4 Phosphopantothenate L cysteine ligase, EC 6.3.2.5, 6.3.2.51
   ATP + L-Cysteine + D-4'-Phosphopantothenate -> 2 H+ + Diphosphate + AMP + N-((R)-4-Phosphopantothenoyl)-L-cysteine  (cytosol)
   Genes: Carnobacterium_maltaromaticum_A39_bc83__testmultiplegenomes.RAST.CDS.1677 or Carnobacterium_maltaromaticum_A39_bc83__testmultiplegenomes.RAST.CDS.1678

Genes: Carnobacterium_maltaromaticum_A39_bc83__testmultiplegenomes.RAST.CDS.1307, Carnobacterium_maltaromaticum_A39_bc83__testmultiplegenomes.RAST.CDS.4147, Carnobacterium_maltaromaticum_A39_bc83__testmultiplegenomes.RAST.CDS.4148, Carnobacterium_maltaromaticum_A39_bc83__testmultiplegenomes.RAST.CDS.3270, Carnobacterium_maltaromaticum_A39_bc83__testmultiplegenomes.RAST.CDS.1588, Carnobacterium_maltaromaticum_A39_bc83__testmultiplegenomes.RAST.CDS.4143, Carnobacterium_maltaromaticum_A39_bc83__testmultiplegenomes.RAST.CDS.1677, Carnobacterium_maltaromaticum_A39_bc83__testmultiplegenomes.RAST.CDS.1678, Carnobacterium_maltaromaticum_A39_bc83__testmultiplegenomes.RAST.CDS.709